E. coli iJR904 (bioasp/meneco-pp): Glycolysis / Gluconeogenesis
Organism: an organism or community that the file does not name
15 reactions.
The model file names no subsystems; reactions are grouped by the subsystem or pathway that their identifiers have in BiGG, VMH, KEGG or MetaCyc, so a group may be only a fragment of its pathway.

1. Enolase, EC 4.2.1.11
   D-Glycerate 2-phosphate <-> Phosphoenolpyruvate + H2O  (cytosol)

2. Pyruvate kinase, EC 2.7.1.40
   ADP C10H12N5O10P2 + H+ + Phosphoenolpyruvate -> Pyruvate + ATP C10H12N5O13P3  (cytosol)

3. Pyruvate dehydrogenase, EC 1.2.1, 1.2.1.51, 1.2.4.1
   CoA + NAD+ + Pyruvate -> CO2 + Acetyl-CoA + NADH  (cytosol)

4. Phosphoenolpyruvate synthase, EC 2.7.9.2
   ATP C10H12N5O13P3 + H2O + Pyruvate -> Phosphoenolpyruvate + 2 H+ + Phosphate + AMP C10H12N5O7P  (cytosol)

5. Glycogen synthase (ADPGlc), EC 2.4.1.21
   ADPglucose C16H23N5O15P2 -> Glycogen C6H10O5 + ADP C10H12N5O10P2 + H+  (cytosol)

6. Glycogen phosphorylase
   Glycogen C6H10O5 + Phosphate -> D-Glucose 1-phosphate  (cytosol)

7. Glucose-1-phosphatase, EC 3.1.3.10
   D-Glucose 1-phosphate + H2O -> Phosphate + glc-D  (cytosol)

8. Hexokinase (D-glucose:ATP), EC 2.7.1.1, 2.7.1.2
   ATP C10H12N5O13P3 + glc-D -> ADP C10H12N5O10P2 + H+ + D-Glucose 6-phosphate  (cytosol)

9. Glucose-6-phosphate isomerase, EC 5.3.1.9
   D-Glucose 6-phosphate <-> D-Fructose 6-phosphate  (cytosol)

10. Fructose 6-phosphate aldolase, EC 4.1.2
   D-Fructose 6-phosphate <-> Glyceraldehyde 3-phosphate + Dihydroxyacetone  (cytosol)

11. Glyceraldehyde-3-phosphate dehydrogenase, EC 1.2.1.12, 1.2.1.59
   Glyceraldehyde 3-phosphate + NAD+ + Phosphate <-> H+ + 3-Phospho-D-glyceroyl phosphate + NADH  (cytosol)

12. Triose-phosphate isomerase, EC 5.3.1.1
   Dihydroxyacetone phosphate <-> Glyceraldehyde 3-phosphate  (cytosol)

13. Phosphofructokinase, EC 2.7.1.11
   ATP C10H12N5O13P3 + D-Fructose 6-phosphate -> ADP C10H12N5O10P2 + H+ + D-Fructose 1,6-bisphosphate  (cytosol)

14. Fructose-bisphosphatase, EC 3.1.3.11
   D-Fructose 1,6-bisphosphate + H2O -> Phosphate + D-Fructose 6-phosphate  (cytosol)

15. Phosphoglycerate mutase, EC 5.4.2.1, 5.4.2.11, 5.4.2.12
   D-Glycerate 2-phosphate <-> 3-Phospho-D-glycerate  (cytosol)